Cardiolipin Biosynthesis CL(22:6(4Z,7Z,10Z,13Z,16Z,19Z)/14:0/22:5(4Z,7Z,10Z,13Z,16Z)/22:5(7Z,10Z,13Z,16Z,19Z)) (SMP0674049)

Organism: Rattus norvegicus
Category: Metabolite Pathway / Metabolic

Description
Cardiolipin (CL) is an important component of the inner mitochondrial membrane where it constitutes about 20% of the total lipid composition. It is essential for the optimal function of numerous enzymes that are involved in mitochondrial energy metabolism (Wikipedia). Cardiolipin biosynthesis occurs mainly in the mitochondria, but there also exists an alternative synthesis route for CDP-diacylglycerol that takes place in the endoplasmic reticulum. This second route may supplement this pathway. All membrane-localized enzymes are coloured dark green in the image. First, dihydroxyacetone phosphate (or glycerone phosphate) from glycolysis is used by the cytosolic enzyme glycerol-3-phosphate dehydrogenase [NAD(+)] to synthesize sn-glycerol 3-phosphate. Second, the mitochondrial outer membrane enzyme glycerol-3-phosphate acyltransferase esterifies an acyl-group to the sn-1 position of sn-glycerol 3-phosphate to form 1-acyl-sn-glycerol 3-phosphate (lysophosphatidic acid or LPA). Third, the enzyme 1-acyl-sn-glycerol-3-phosphate acyltransferase converts LPA into phosphatidic acid (PA or 1,2-diacyl-sn-glycerol 3-phosphate) by esterifying an acyl-group to the sn-2 position of the glycerol backbone. PA is then transferred to the inner mitochondrial membrane to continue cardiolipin synthesis. Fourth, magnesium-dependent phosphatidate cytidylyltransferase catalyzes the conversion of PA into CDP-diacylglycerol. Fifth, CDP-diacylglycerol--glycerol-3-phosphate 3-phosphatidyltransferase synthesizes phosphatidylglycerophosphate (PGP). Sixth, phosphatidylglycerophosphatase and protein-tyrosine phosphatase dephosphorylates PGP to form phosphatidylglycerol (PG). Last, cardiolipin synthase catalyzes the synthesis of cardiolipin by transferring a phosphatidyl group from a second CDP-diacylglycerol to PG. It requires a divalent metal cation cofactor.

References
PMID 15057822, PMID 22673903, PMID 15489334, PMID 15632090